Glycerolipid metabolism in Fusobacterium hwasookii ChDC F300
Subsystem of 1307444.5 (emmamglass/PATHGENN), a genome-scale metabolic model of Fusobacterium hwasookii ChDC F300. It holds 6 reactions and 5 genes.
The model file names no subsystems; reactions are grouped by the subsystem or pathway that their identifiers have in BiGG, VMH, KEGG or MetaCyc, so a group may be only a fragment of its pathway.
The model names genes by KEGG entries, such as fhw:RN87_05310. These are probably homologs, not this organism's own genes.

reaction | equation | compartment | EC | gene rule | PMID
D-Glyceraldehyde:Nad+ Oxidoreductase | D-Glyceraldehyde + H2O + NAD => Glycerate + NADH + 2 H+ | cytosol | 1.2.1.3 | fhw:RN87_05310 | -
Diacylglycerol Acylhydrolase | 1,2-Diacyl-sn-glycerol + H2O <=> Carboxylic acid + Glyceride + H+ | cytosol | 3.1.1.3, 3.1.1.79 | fhw:RN87_05450 | -
Monoacylglycerol Acylhydrolase | H2O + Glyceride <=> Carboxylic acid + H+ + Glycerol | cytosol | 3.1.1.23, 3.1.1.79 | lst:LSS_18828 | -
ATP:glycerol 3-phosphotransferase | Glycerol + ATP <=> ADP + H+ + Glycerol-3-phosphate | cytosol | 2.7.1.30 | fnu:FN1839 | -
Triacylglycerol acylhydrolase | Triglyceride + H2O <=> 1,2-Diacyl-sn-glycerol + H+ + Fatty acid | cytosol | 3.1.1.3 | fhw:RN87_05450 | -
ATP:1,2-diacylglycerol 3-phosphotransferase | ATP + 1,2-Diacyl-sn-glycerol <=> ADP + H+ + 1,2-diacyl-sn-glycerol 3-phosphate | cytosol | 2.7.1.107 | apr:Apre_0330 | -

Genes: fhw:RN87_05310, fhw:RN87_05450, fnu:FN1839, lst:LSS_18828, apr:Apre_0330